One subsystem of modelBMS (matthiaskoenig/cyfluxviz-toolbox), a genome-scale metabolic model of Escherichia coli str. K-12 substr. MG1655: 13 reactions and 16 genes.

1. 4-(2-Aminoethyl)-1,2-benzenediol:oxygen oxidoreductase(deaminating)(flavin-containing), EC 1.4.3.21, 1.4.3.4, 1.4.9.2
   H2O + Dopamine + O2 → 3,4-Dihydroxyphenylacetaldehyde + Hydrogen peroxide + Ammonium  (periplasm)
   Genes: tynA

2. allantoinase, EC 3.5.2.5
   H2O + Allantoin → H+ + Allantoate  (cytoplasm)
   Genes: allB

3. Cyanate aminohydrolase, EC 4.2.1.104
   3 H+ + Bicarbonate + Cyanate → 2 CO2 + Ammonium  (cytoplasm)
   Genes: cynS

4. NADH:flavorubredoxin oxidoreductase, EC 1.7.1.14
   H+ + NADH + 2 Nitric oxide → H2O + NAD+ + Nitrous oxide  (cytoplasm)
   Genes: (norW) and (norV)

5. Nitrate reductase (Ubiquinol-8)
   Ubiquinol-8 [cytoplasm] + Nitrate [periplasm] → H2O [periplasm] + Ubiquinone-8 [cytoplasm] + Nitrite [periplasm]
   Genes: (napB and napA) and (napC) and (napG) and (napH)

6. nitrite Reductase (Ubiquinole-8, periplasm)
   2 H+ [periplasm] + 3 Ubiquinol-8 [cytoplasm] + Nitrite [periplasm] → 2 H2O [periplasm] + Ammonium [periplasm] + 3 Ubiquinone-8 [cytoplasm]
   Genes: nrfA and nrfD and nrfB and nrfC

7. nitrite Reductase (Menaquinole-8, periplasm)
   2 H+ [periplasm] + 3 Menaquinol 8 [cytoplasm] + Nitrite [periplasm] → 2 H2O [periplasm] + Ammonium [periplasm] + 3 Menaquinone 8 [cytoplasm]
   Genes: nrfA and nrfD and nrfB and nrfC

8. Nitrate reductase (Menaquinol-8) (periplasm), EC 1.7.99.4
   Menaquinol 8 [cytoplasm] + Nitrate [periplasm] → H2O [periplasm] + Menaquinone 8 [cytoplasm] + Nitrite [periplasm]
   Genes: (napC) and (napB and napA)

9. nitric oxide dioxygenase, EC 1.14.12.17
   NADH + 2 O2 + 2 Nitric oxide → H+ + NAD+ + 2 Nitrate  (cytoplasm)
   Genes: hmp

10. nitric oxide dioxygenase, EC 1.14.12.17
   NADPH + 2 O2 + 2 Nitric oxide → H+ + NADP+ + 2 Nitrate  (cytoplasm)
   Genes: hmp

11. Phenethylamine oxidase, EC 1.4.3.21, 1.4.3.22, 1.4.3.4
   H2O + O2 + Phenethylamine → Hydrogen peroxide + Ammonium + Phenylacetaldehyde  (periplasm)
   Genes: tynA

12. Tyramine:oxygen oxidoreductase(deaminating)(flavin-containing) (periplasm), EC 1.4.3.21, 1.4.3.22, 1.4.3.4
   H2O + O2 + Tyramine → Hydrogen peroxide + Ammonium + 4-Hydroxyphenylacetaldehyde  (periplasm)
   Genes: tynA

13. Ureidoglycolate hydrolase, EC 3.5.1.116, 3.5.3.19
   H2O + 2 H+ + (-)-Ureidoglycolate → CO2 + 2 Ammonium + Glyoxylate  (cytoplasm)
   Genes: allA

Subsystem: Nitrogen Metabolism